Cardiolipin Biosynthesis CL(20:2(11Z,14Z)/16:0/20:5(5Z,8Z,11Z,14Z,17Z)/20:3(11Z,14Z,17Z)) (SMP0220758)

Organism: Homo sapiens
Category: Metabolite Pathway / Metabolic

Summary:
Cardiolipin (CL) is an important component of the inner mitochondrial membrane where it constitutes about 20% of the total lipid composition. It is essential for the optimal function of numerous enzymes that are involved in mitochondrial energy metabolism (Wikipedia). Cardiolipin biosynthesis occurs mainly in the mitochondria, but there also exists an alternative synthesis route for CDP-diacylglycerol that takes place in the endoplasmic reticulum. This second route may supplement this pathway. All membrane-localized enzymes are coloured dark green in the image. First, dihydroxyacetone phosphate (or glycerone phosphate) from glycolysis is used by the cytosolic enzyme glycerol-3-phosphate dehydrogenase [NAD(+)] to synthesize sn-glycerol 3-phosphate. Second, the mitochondrial outer membrane enzyme glycerol-3-phosphate acyltransferase esterifies an acyl-group to the sn-1 position of sn-glycerol 3-phosphate to form 1-acyl-sn-glycerol 3-phosphate (lysophosphatidic acid or LPA). Third, the enzyme 1-acyl-sn-glycerol-3-phosphate acyltransferase converts LPA into phosphatidic acid (PA or 1,2-diacyl-sn-glycerol 3-phosphate) by esterifying an acyl-group to the sn-2 position of the glycerol backbone. PA is then transferred to the inner mitochondrial membrane to continue cardiolipin synthesis. Fourth, magnesium-dependent phosphatidate cytidylyltransferase catalyzes the conversion of PA into CDP-diacylglycerol. Fifth, CDP-diacylglycerol--glycerol-3-phosphate 3-phosphatidyltransferase synthesizes phosphatidylglycerophosphate (PGP). Sixth, phosphatidylglycerophosphatase and protein-tyrosine phosphatase dephosphorylates PGP to form phosphatidylglycerol (PG). Last, cardiolipin synthase catalyzes the synthesis of cardiolipin by transferring a phosphatidyl group from a second CDP-diacylglycerol to PG. It requires a divalent metal cation cofactor.

Reactions among these elements:
1. Dihydroxyacetone phosphate + NADH => Glycerol 3-phosphate + NAD; catalysed by Glycerol-3-phosphate dehydrogenase [NAD(+)], cytoplasmic (GPD1)
2. Eicosadienoyl-CoA + Glycerol 3-phosphate => Coenzyme A + LysoPA(20:2(11Z,14Z)/0:0); catalysed by Glycerol-3-phosphate acyltransferase (GPAM)

Proteins:
Glycerol-3-phosphate dehydrogenase [NAD(+)], cytoplasmic (GPD1, P21695); 1-Acyl-sn-glycerol-3-phosphate acyltransferase epsilon (AGPAT5, Q9NUQ2); Phosphatidate cytidylyltransferase 2 (CDS2, O95674); CDP-diacylglycerol--glycerol-3-phosphate 3-phosphatidyltransferase, mitochondrial (PGS1, Q32NB8); Phosphatidylglycerophosphatase and protein-tyrosine phosphatase 1 (PTPMT1, Q8WUK0); Cardiolipin synthase (CRLS1, Q9UJA2); Glycerol-3-phosphate acyltransferase

Genes in the diagram:
GPAM

Metabolites:
Coenzyme A; Cytidine monophosphate; Cytidine triphosphate; Dihydroxyacetone phosphate; Eicosadienoyl-CoA; Glycerol 3-phosphate; Hydrogen Ion; LysoPA(20:2(11Z,14Z)/0:0); NAD; NADH; PA(20:2(11Z,14Z)/16:0); PG(16:0/16:0); Phosphate; Pyrophosphate; Water

References:
PMID 16678169, PMID 21173190, PMID 22409430, PMID 16460752, PMID 24549054, PMID 7772607, PMID 14702039, PMID 17974005